iGC535_modified_cobra (hicsail/COMETS-web), a genome-scale metabolic model of an organism or community that the file does not name: subsystems with one or two reactions
The model file names no subsystems; reactions are grouped by the subsystem or pathway that their identifiers have in BiGG, VMH, KEGG or MetaCyc, so a group may be only a fragment of its pathway.

1. Adenylate kinase (Inorganic triphosphate), EC 2.7.4.3
   AMP + Inorganic triphosphate ⇌ ADP + Diphosphate  (cytosol)
   Genes: ALW85_RS10065
2. CTP synthase  NH3, EC 6.3.4.2
   ATP + Ammonium + UTP → ADP + CTP + 2 H+ + Phosphate  (cytosol)
   Genes: ALW85_RS05440
Subsystem: Nucleotide Metabolism

1. Phosphoribosylaminoimidazole carboxylase, EC 4.1.1.21
   5-amino-1-(5-phospho-D-ribosyl)imidazole + CO2 ⇌ 5-amino-1-(5-phospho-D-ribosyl)imidazole-4-carboxylate + H+  (cytosol)
   Genes: ALW85_RS04540
Subsystem: IMP Biosynthesis

1. Allantoinase, EC 3.5.2.5
   Allantoin + H2O → Allantoate + H+  (cytosol)
   Genes: ALW85_RS08680
Subsystem: Nitrogen metabolism

1. Anthranilate synthase 2, EC 4.1.3.27
   Chorismate + Ammonium → Anthranilate + H+ + H2O + Pyruvate  (cytosol)
   Genes: G_ALW85_RS11225 and ALW85_RS00085
Subsystem: Phenylalanine, tyrosine and tryptophan biosynthesis

1. Adenosine 5'-phosphosulfate reductase;, EC 1.8.4.10
   Adenosine 5'-phosphosulfate + Reduced thioredoxin ⇌ AMP + 2 H+ + Sulfite + Oxidized thioredoxin  (cytosol)
   Genes: ALW85_RS04475
Subsystem: Sulfur metabolism

1. ATP maintenance requirement, EC 3.6.1.15, 3.6.1.3, 3.6.1.5
   ATP + H2O → ADP + H+ + Phosphate  (cytosol)
2. Nucleoside-triphosphatase (ATP), EC 3.6.1.15, 3.6.1.3, 3.6.1.5
   ATP + H2O → ADP + H+ + Phosphate  (cytosol)
   Genes: (G_ALW85_RS01010 and ALW85_RS01100 and ALW85_RS01105 and ALW85_RS07705 and ALW85_RS09640) or ALW85_RS05315 or ALW85_RS06320 or ALW85_RS03035 or (G_ALW85_RS01040 and ALW85_RS01045 and ALW85_RS01050 and ALW85_RS01055 and ALW85_RS01060 and ALW85_RS01065 and ALW85_RS01070 and ALW85_RS01075)
Subsystem: Biomass and maintenance functions

1. R R  butanediol dehydrogenase, EC 1.1.1.4
   R R 2 3 Butanediol + Nicotinamide adenine dinucleotide ⇌ R Acetoin + H+ + Nicotinamide adenine dinucleotide - reduced  (cytosol)
   Genes: ALW85_RS08600
2. HCO3 equilibration reaction, EC 4.2.1.1
   CO2 + H2O ⇌ Bicarbonate + H+  (cytosol)
   Genes: (G_ALW85_RS03185 and ALW85_RS10025) or ALW85_RS06265
Subsystem: Butanoate metabolism

1. Carbon monoxide dehydrogenase / acetyl-CoA synthase 2
   Carbon monoxide + Ferredoxin (oxidized form 4:2) + H2O → CO2 + Ferredoxin (reduced form 4:2) + 2 H+  (cytosol)
   Genes: ALW85_RS12015
Subsystem: Wood Ljungadhl Pathway

1. Cob(I)yrinic acid a,c-diamide adenosyltransferase, EC 2.5.1.17
   ATP + Cob(I)yrinate a,c diamide + H+ → Adenosyl cobyrinate diamide + Inorganic triphosphate  (cytosol)
   Genes: ALW85_RS03325
Subsystem: Porphyrin and chlorophyll metabolism

1. Dihydroneopterin aldolase
   Dihydroneopterin → 2 Amino 4 hydroxy 6 hydroxymethyl 7 8 dihydropteridine + Glycolaldehyde  (cytosol)
   Genes: ALW85_RS01155
2. Dihydropteroate synthase
   2 Amino 4 hydroxy 6 hydroxymethyl 7 8 dihydropteridine + 4-Aminobenzoate → Dihydropteroate + H2O  (cytosol)
   Genes: ALW85_RS02795
Subsystem: Folate biosynthesis

1. GTP cyclohydrolase II
   GTP + 3 H2O → 2 5 Diamino 6 hydroxy 4 5 phosphoribosylamino pyrimidine + Formate + 2 H+ + Diphosphate  (cytosol)
   Genes: ALW85_RS13330
2. Diaminohydroxyphosphoribosylaminopyrimidine deaminase
   2 5 Diamino 6 hydroxy 4 5 phosphoribosylamino pyrimidine + H+ + H2O → 5-Amino-6-(5'-phosphoribosylamino)uracil + Ammonium  (cytosol)
   Genes: ALW85_RS04145
Subsystem: Riboflavin metabolism

1. Fatty acid  CoA ligase  tetradecanoate
   ATP + Coenzyme A + Tetradecanoate (n-C14:0) ⇌ AMP + Diphosphate + Tetradecanoyl-CoA (n-C14:0CoA)  (cytosol)
   Genes: G_ALW85_RS05840 or ALW85_RS12250 or ALW85_RS11680 or ALW85_RS08090
Subsystem: Fatty Acid Degradation

1. Fatty acid  CoA ligase  hexadecanoate, EC 6.2.1.3
   ATP + Coenzyme A + Hexadecanoate (n-C16:0) ⇌ AMP + Palmitoyl-CoA (n-C16:0CoA) + Diphosphate  (cytosol)
   Genes: G_ALW85_RS05840 or ALW85_RS12250 or ALW85_RS11680 or ALW85_RS08090
2. Fatty acid  CoA ligase  octadecanoate, EC 6.2.1.3
   ATP + Coenzyme A + Octadecanoate (n-C18:0) ⇌ AMP + Diphosphate + Stearoyl-CoA (n-C18:0CoA)  (cytosol)
   Genes: G_ALW85_RS05840 or ALW85_RS12250 or ALW85_RS11680 or ALW85_RS08090
Subsystem: Fatty acid activation

1. Farnesyltranstransferase, EC 2.5.1.29
   Farnesyl diphosphate + Isopentenyl diphosphate → Geranylgeranyl diphosphate + Diphosphate  (cytosol)
   Genes: ALW85_RS06025
Subsystem: Cholesterol metabolism

1. Glycerol-3-phosphate cytidylyltransferase, EC 2.7.7.39
   CTP + Glycerol 3-phosphate + H+ → CDPglycerol + Diphosphate  (cytosol)
2. Glycerol techoic acid synthesis (D-ala, n=25)
   25 D-Alanine + 25 ATP + 25 CDPglycerol + UDP-N-acetyl-D-mannosamine → 25 AMP + 25 CMP + 26 H+ + 25 Diphosphate + Glycerol teichoic acid (n=25), unlinked, D-ala (specific CL) + UDP  (cytosol)
Subsystem: Teichoic acid biosynthesis

1. Glycine-cleavage complex, EC 1.4.4.2
   Glycine + H+ + Lipoylprotein → S Aminomethyldihydrolipoylprotein + CO2  (cytosol)
   Genes: G_ALW85_RS03200 and ALW85_RS03205
Subsystem: Glycine, serine and threonine metabolism

1. Glycine cleavage complex, EC 2.1.2.10
   S Aminomethyldihydrolipoylprotein + 5,6,7,8-Tetrahydrofolate → Dihydrolipolprotein + 5,10-Methylenetetrahydrofolate + Ammonium  (cytosol)
   Genes: G_ALW85_RS03200 and ALW85_RS03205
Subsystem: One carbon pool by folate

1. Ferredoxin NADPH linked hydrogenase
   Ferredoxin (oxidized form 4:2) + 2 Hydrogen + Nicotinamide adenine dinucleotide phosphate ⇌ Ferredoxin (reduced form 4:2) + 3 H+ + Nicotinamide adenine dinucleotide phosphate - reduced  (cytosol)
   Genes: ALW85_RS04490
2. Ferredoxin NADH linked hydrogenase
   Ferredoxin (reduced form 4:2) + 3 H+ + Nicotinamide adenine dinucleotide - reduced → Ferredoxin (oxidized form 4:2) + 2 Hydrogen + Nicotinamide adenine dinucleotide  (cytosol)
   Genes: G_ALW85_RS11230 and ALW85_RS12015 Closed in the default model.
Subsystem: Energy Metabolism

1. Nicotinate-mononucleotide adenylyltransferase, EC 6.3.5.1
   ATP + Deamino-NAD+ + L-Glutamine + H2O → AMP + L-Glutamate + H+ + Nicotinamide adenine dinucleotide + Diphosphate  (cytosol)
   Genes: ALW85_RS00935
Subsystem: NAD Metabolism

1. Pyruvate,phosphate dikinase., EC 2.7.9.1
   ATP + Phosphate + Pyruvate → AMP + H+ + Phosphoenolpyruvate + Diphosphate  (cytosol)
   Genes: ALW85_RS12335
2. Ribulose-bisphosphate carboxylase, EC 4.1.1.39
   CO2 + H2O + D-Ribulose 1,5-bisphosphate → 2 3-Phospho-D-glycerate + 2 H+  (cytosol)
   Genes: G_ALW85_RS09995 and ALW85_RS10000
Subsystem: Central Metabolism

1. Selenophosphate synthase, EC 2.7.9.3
   ATP + H2O + Selenide → AMP + Phosphate + Selenophosphate  (cytosol)
   Genes: ALW85_RS03835
Subsystem: Selenoamino acid metabolism

1. UDP-N-acetyl-D-glucosamine 2-epimerase (Hydrolysis), EC 3.2.1.183, 5.1.3.14, 5.1.3.7
   H2O + UDP-N-acetyl-D-glucosamine ⇌ N-Acetyl-D-mannosamine + H+ + UDP  (cytosol)
   Genes: G_ALW85_RS02565 or ALW85_RS11750
Subsystem: Aminosugar metabolism

1. 3-oxoadipyl-CoA thiolase, EC 2.3.1.16, 2.3.1.174
   Coenzyme A + 3-Oxoadipyl-CoA → Acetyl-CoA + Succinyl-CoA  (cytosol)
   Genes: G_ALW85_RS07980 or ALW85_RS11820
Subsystem: Benzoate degradation

1. Catalase, EC 1.11.1.21, 1.11.1.6
   2 Hydrogen peroxide → O2 + 2 H2O  (cytosol)
   Genes: ALW85_RS09820
2. Superoxide dismutase, EC 1.15.1.1
   2 H+ + 2 Superoxide anion → O2 + Hydrogen peroxide  (cytosol)
   Genes: ALW85_RS04550
Subsystem: ROS Detoxification

1. Hydroxyacylglutathione hydrolase, EC 3.1.2.6
   H2O + (R)-S-Lactoylglutathione → H+ + D-Lactate + Reduced glutathione  (cytosol)
   Genes: ALW85_RS00730
Subsystem: Methylglyoxal Metabolism

1. Glutathione peridoxase, EC 1.11.1.9
   Hydrogen peroxide + 2 Reduced glutathione → 2 H2O + Oxidized glutathione  (cytosol)
   Genes: ALW85_RS06260
Subsystem: Glutathione metabolism

1. Hydrogen peroxide reductase (thioredoxin), EC 1.11.1.15, 1.11.1.16
   Reduced thioredoxin + Hydrogen peroxide → 2 H2O + Oxidized thioredoxin  (cytosol)
   Genes: G_ALW85_RS04030 and ALW85_RS06260 and ALW85_RS12860
Subsystem: Cofactor and Prosthetic Group Metabolism

1. Adenylate kinase
   CMP + CTP ⇌ 2 CDP  (cytosol)
   Genes: ALW85_RS10065
2. Adenylate kinase
   CTP + DCMP ⇌ CDP + DCDP  (cytosol)
   Genes: ALW85_RS10065
Subsystem: Nucleotides

1. Adenylate kinase
   DTMP + Ttp ⇌ DTDP + Tdp  (cytosol)
   Genes: ALW85_RS10065
2. Adenylate kinase
   Ttp + Trimetaphosphate P3O9 ⇌ 2 Tdp  (cytosol)
   Genes: ALW85_RS10065
Subsystem: Purine metabolism

1. Iron transporter
   Iron [extracellular space] ⇌ Iron [periplasm]
   Genes: G_ALW85_RS03760 or ALW85_RS09295
2. Iron transporter
   Iron [periplasm] ⇌ Iron [cytosol]
   Genes: G_ALW85_RS03760 or ALW85_RS09295
Subsystem: iron metabolism

1. Glyoxalase I; Ni-dependent, EC 4.4.1.5
   (R)-S-Lactoylglutathione ⇌ Reduced glutathione + Methylglyoxal  (cytosol)
   Genes: ALW85_RS07470
2. Phosphoribulokinase, EC 2.7.1.19
   ATP + D-Ribulose 5-phosphate → ADP + H+ + D-Ribulose 1,5-bisphosphate  (cytosol)
   Genes: ALW85_RS07710
Subsystem: Calvin cycle/Pentose phosphate pathway

1. D Fructose 1 phosphate D glyceraldehyde 3 phosphate lyase, EC 4.1.2.13
   D-Fructose 1-phosphate ⇌ Dihydroxyacetone phosphate + D-Glyceraldehyde  (cytosol)
   Genes: ALW85_RS01710
Subsystem: Fructose and mannose metabolism

1. Phenol transport via diffusion (extra-organism to periplasm)
   Phenol [periplasm] ⇌ Phenol [extracellular space]
   Genes: G_ALW85_RS13290 or ALW85_RS05345
Subsystem: Aromatic Compound degradation

1. Ribulose-bisphosphate carboxylase, EC 1.13.11, 4.1.1.39
   O2 + D-Ribulose 1,5-bisphosphate → 3-Phospho-D-glycerate + 2 H+ + 2-Phosphoglycolate  (cytosol)
   Genes: G_ALW85_RS09995 and ALW85_RS10000
Subsystem: Carbon fixation

1. Glycolate oxidase, EC 1.1.3.15
   O2 + Glycolate → Hydrogen peroxide + Glyoxylate  (cytosol)
   Genes: G_ALW85_RS03520 and ALW85_RS03530 and ALW85_RS03525 and ALW85_RS08710
Subsystem: Glyoxylate and dicarboxylate metabolism